One subsystem of Path2Models BMID000000141328, a genome-scale metabolic model of Bifidobacterium animalis subsp. lactis (strain Bl-04 / DGCC2908 / RB 4825 / SD5219): 32 reactions and 22 genes.
The model assigns no subsystems; reactions are grouped by the KEGG pathway of their KEGG reaction, so a group may be only a fragment of its pathway. Arrows are two-way because the pipeline did not curate directions.

- H2O + L-cystathionine dizwitterion <-> homocysteine zwitterion + L-serine in the intracellular. L-serine hydro-lyase (adding homocysteine; L-cystathionine-forming) (EC 4.2.1.22), encoded by Balac_0564.
- H2O + L-cystathionine dizwitterion <-> homocysteine zwitterion + NH4(+) + pyruvate in the intracellular. L-cystathionine L-homocysteine-lyase (deaminating; pyruvate-forming) (EC 4.4.1.8), encoded by Balac_0433 or Balac_0950 or Balac_1073.
- homocysteine zwitterion + 5-methyltetrahydropteroyltri-L-glutamate(4-) <-> tetrahydropteroyltri-L-glutamate(4-) + L-methionine zwitterion in the intracellular. 5-Methyltetrahydropteroyltri-L-glutamate:L-homocysteine S-methyltransferase (EC 2.1.1.14), encoded by Balac_0884.
- 4-methylthio-2-oxobutanoate + L-glutamate <-> 2-oxoglutarate + L-methionine zwitterion in the intracellular. R07396 (EC 2.6.1.2, 2.6.1.42, 2.6.1.5, 2.6.1.57, 2.6.1.6, 2.6.1.73), encoded by Balac_1270.
- 2-oxoglutarate + L-cysteate(1-) <-> 3-sulfonatopyruvate(2-) + L-glutamate in the intracellular. L-cysteate:2-oxoglutarate aminotransferase (EC 2.6.1.1), encoded by Balac_0255.
- 2-oxoglutarate + 3-sulfino-L-alanine <-> 3-sulfinyl-pyruvate + L-glutamate in the intracellular. 3-sulfino-L-alanine:2-oxoglutarate aminotransferase (EC 2.6.1.-, 2.6.1.1), encoded by Balac_0255.
- 2-oxoglutarate + L-cysteine zwitterion <-> 3-mercaptopyruvate + L-glutamate in the intracellular. L-Cysteine:2-oxoglutarate aminotransferase (EC 2.6.1.1, 2.6.1.3), encoded by Balac_0255.
- 2-oxoglutarate + L-cysteine zwitterion <-> 3-mercaptopyruvate + glutamate(1-) in the intracellular. L-cysteine:2-oxoglutarate aminotransferase (EC 2.6.1.1), encoded by Balac_0255.
- H(+) + NADH(2-) + 3-mercaptopyruvate <-> NAD(+) + 3-Mercaptolactate in the intracellular. 3-Mercaptolactate:NAD+ oxidoreductase (EC 1.1.1.27), encoded by Balac_0321 or Balac_1214.
- H(+) + NADH(2-) + L-aspartate 4-semialdehyde <-> L-homoserine zwitterion + NAD(+) in the intracellular. L-Homoserine:NAD+ oxidoreductase (EC 1.1.1.3), encoded by Balac_1415.
- H(+) + L-aspartate 4-semialdehyde + NADPH <-> L-homoserine zwitterion + NADP(+) in the intracellular. L-homoserine:NADP+ oxidoreductase (EC 1.1.1.3), encoded by Balac_1415.
- CoA + O-succinyl-L-homoserinate(1-) <-> L-homoserine zwitterion + succinyl-CoA(5-) in the intracellular. Succinyl-CoA:L-homoserine O-succinyltransferase (EC 2.3.1.46), encoded by Balac_1436.
- H(+) + 4-phosphonato-L-aspartic acid(2-) + NADPH <-> L-aspartate 4-semialdehyde + NADP(+) + phosphate in the intracellular. L-Aspartate-4-semialdehyde:NADP+ oxidoreductase (phosphorylating) (EC 1.2.1.11), encoded by Balac_0215.
- H2O + ATP + L-methionine zwitterion <-> diphosphate(3-) + S-adenosyl-L-methionine + phosphate in the intracellular. ATP:L-methionine S-adenosyltransferase (EC 2.5.1.6), encoded by Balac_0631.
- H(+) + a DNA 5-methylcytosine + S-adenosyl-L-homocysteine <-> DNA-Cytosines + S-adenosyl-L-methionine in the intracellular. S-Adenosyl-L-methionine:DNA (cytosine-5-)-methyltransferase (EC 2.1.1.37), encoded by Balac_0034.
- H(+) + S-adenosyl-L-homocysteine + L-methionine zwitterion <-> homocysteine zwitterion + S-adenosyl-L-methionine in the intracellular. S-Adenosyl-L-methionine:L-homocysteine S-methyltransferase (EC 2.1.1.-, 2.1.1.10), encoded by Balac_0884.
- homocysteine zwitterion + (S)-4,5-dihydroxypentane-2,3-dione <-> S-(5-deoxy-D-ribos-5-yl)-L-homocysteine zwitterion in the intracellular. S-(5-deoxy-D-ribos-5-yl)-L-homocysteine homocysteine-lyase [(4S)-4,5-dihydroxypentan-2,3-dione-forming] (EC 4.4.1.21), encoded by Balac_0582.
- adenine + S-(5-deoxy-D-ribos-5-yl)-L-homocysteine zwitterion <-> S-adenosyl-L-homocysteine + H2O in the intracellular. S-Adenosyl-L-homocysteine homocysteinylribohydrolase (EC 3.2.2.9), encoded by Balac_0340.
- O-succinyl-L-homoserinate(1-) + hydrogen sulfide <-> homocysteine zwitterion + succinate(2-) in the intracellular. O4-succinyl-L-homoserine:hydrogen sulfide S-(3-amino-3-carboxypropyl)transferase (EC 2.5.1.-, 2.5.1.48, 4.2.99.9), encoded by Balac_0563.
- H(+) + thioredoxin + trioxidosulfanidosulfate(1-) + O-acetyl-L-homoserine zwitterion <-> homocysteine zwitterion + thioredoxin disulfide + acetate + HSO(3)(-) in the intracellular. O-acetyl-L-homoserine acetate-lyase (L-homocysteine forming) (EC 2.5.1.49), encoded by Balac_0563 or Balac_0505 or Balac_1063.
- H(+) + acetate + L-cystathionine dizwitterion <-> L-cysteine zwitterion + O-acetyl-L-homoserine zwitterion in the intracellular. O-Acetyl-L-homoserine succinate-lyase (adding cysteine) (EC 2.5.1.48, 2.5.1.49, 4.2.99.9), encoded by Balac_0563.
- O-acetyl-L-homoserine zwitterion + hydrogen sulfide <-> homocysteine zwitterion + acetate in the intracellular. O-acetyl-L-homoserine:hydrogen sulfide S-(3-amino-3-carboxypropyl)transferase (EC 2.5.1.49, 4.2.99.10, 4.2.99.8), encoded by Balac_0505 or Balac_1063 or Balac_0563.
- L-methionine zwitterion + (6S)-5,6,7,8-tetrahydrofolate <-> homocysteine zwitterion + 5-methyltetrahydrofolate(2-) in the intracellular. 5-Methyltetrahydrofolate:L-homocysteine S-methyltransferase (EC 2.1.1.13, 2.1.1.14), encoded by Balac_0884.
- homocysteine zwitterion + betaine <-> N,N-dimethylglycine zwitterion + L-methionine zwitterion in the intracellular. Trimethylaminoacetate:L-homosysteine S-methyltransferase (EC 2.1.1.5), encoded by Balac_0884.
- H2O + dioxygen + L-methionine zwitterion <-> NH4(+) + hydrogen peroxide + 4-methylthio-2-oxobutanoate in the intracellular. L-Methionine:oxygen oxidoreductase (deaminating) (EC 1.4.3.2), encoded by Balac_1270.
- H2O + L-cystine zwitterion <-> NH4(+) + pyruvate + 3-disulfanyl-L-alanine zwitterion in the intracellular. L-Cystine L-Cysteine-lyase (deaminating) (EC 4.4.1.1, 4.4.1.8), encoded by Balac_0433 or Balac_0950 or Balac_1073.
- H2O + L-cysteine zwitterion <-> H(+) + NH4(+) + pyruvate + hydrogen sulfide in the intracellular. L-Cysteine hydrogen-sulfide-lyase (deaminating; pyruvate-forming) (EC 4.1.99.1, 4.4.1.1, 4.4.1.8), encoded by Balac_0433 or Balac_0950 or Balac_1073.
- H(+) + H2O + O-succinyl-L-homoserinate(1-) <-> 2 H(+) + NH4(+) + 2-oxobutanoate + succinate(2-) in the intracellular. O-Succinyl-L-homoserine succinate-lyase (deaminating; 2-oxobutanoate-forming) (EC 2.5.1.48, 4.2.99.9), encoded by Balac_0563.
- H(+) + succinate(2-) + L-cystathionine dizwitterion <-> L-cysteine zwitterion + O-succinyl-L-homoserinate(1-) in the intracellular. O-Succinyl-L-homoserine succinate-lyase (adding cysteine) (EC 2.5.1.48, 4.2.99.9), encoded by Balac_0563.
- 2-aminoacrylic acid + H2O <-> L-serine in the intracellular. L-Serine hydro-lyase (EC 4.3.1.17), encoded by Balac_1011.
- ATP + L-aspartate(1-) <-> 4-phosphonato-L-aspartic acid(2-) + ADP in the intracellular. ATP:L-aspartate 4-phosphotransferase (EC 2.7.2.4), encoded by Balac_0213 or Balac_0214.
- adenine + 5-S-methyl-5-thio-alpha-D-ribofuranose <-> 5'-S-methyl-5'-thioadenosine + H2O in the intracellular. Methylthioadenosine methylthioribohydrolase (EC 3.2.2.16, 3.2.2.9), encoded by Balac_0340.

Genes: Balac_0564, Balac_0213, Balac_0214, Balac_0215, Balac_1415, Balac_1270, Balac_0340, Balac_0433, Balac_0950, Balac_1073, Balac_0884, Balac_0631, Balac_0034, Balac_0582, Balac_0563, Balac_1011, Balac_0255, Balac_0321, Balac_1214, Balac_1436, Balac_0505, Balac_1063

Subsystem: Cysteine and methionine metabolism